Path2Models BMID000000141302: Biotin metabolism
Organism: Corynebacterium variabile (strain DSM 44702 / JCM 12073 / NCIMB 30131)
10 reactions and 11 genes.
The model assigns no subsystems; reactions are grouped by the KEGG pathway of their KEGG reaction, so a group may be only a fragment of its pathway. Arrows are two-way because the pipeline did not curate directions.

- H(+) + AMP + Holo-[carboxylase] <=> biotinyl-5'-AMP + Apo-[carboxylase] in the intracellular. Biotinyl-5'-AMP:apo-[carboxylase] ligase (AMP-forming) (EC 6.3.4.10, 6.3.4.11, 6.3.4.15, 6.3.4.9), encoded by CVAR_2203. KEGG R05145.
- H(+) + ATP + biotin <=> diphosphate(3-) + biotinyl-5'-AMP in the intracellular. biotin:CoA ligase (AMP-forming) (EC 6.2.1.11, 6.3.4.10, 6.3.4.11, 6.3.4.15, 6.3.4.9), encoded by CVAR_2203. KEGG R01074.
- diphosphate(3-) + AMP + pimeloyl-CoA(5-) <=> CoA + pimelate(2-) + ATP in the intracellular. 6-Carboxyhyxanoate:CoA ligase (AMP-forming) (EC 6.2.1.14), encoded by MetaCyc_GHOU_2478_MONOMER. KEGG R03209.
- 2 H(+) + dethiobiotin(1-) + 2 S-adenosyl-L-methionine + 2 e(-) + a sulfur acceptor <=> biotin + 2 5'-deoxyadenosine + 2 L-methionine zwitterion in the intracellular. dethiobiotin:sulfur sulfurtransferase (EC 2.8.1.6), encoded by CVAR_1088. KEGG R01078.
- 3 H(+) + dethiobiotin(1-) + ADP + phosphate <=> 7,8-diaminononanoate cation + CO(2) + ATP in the intracellular. 7,8-Diaminononanoate:carbon-dioxide cyclo-ligase (EC 6.3.3.3), encoded by CVAR_1290 or MetaCyc_GHOU_1347_MONOMER. KEGG R03182.
- H(+) + L-alanine zwitterion + pimeloyl-CoA(5-) <=> 8-amino-7-oxononanoic acid zwitterion + CoA + CO(2) in the intracellular. 6-Carboxyhexanoyl-CoA:L-alanine C-carboxyhexanoyltransferase (decarboxylating) (EC 2.3.1.47), encoded by CVAR_2406 or MetaCyc_GHOU_2478_MONOMER. KEGG R03210.
- 8-amino-7-oxononanoic acid zwitterion + S-adenosyl-L-methionine <=> 7,8-diaminononanoate cation + S-adenosyl-4-methylthio-2-oxobutanoate in the intracellular. S-Adenosyl-L-methionine:8-amino-7-oxononanoate aminotransferase (EC 2.6.1.62), encoded by CVAR_1289 or MetaCyc_GHOU_1346_MONOMER. KEGG R03231.
- 8-amino-7-oxononanoic acid zwitterion + CO(2) + holo-[acyl-carrier protein] <=> Pimelyl-[acyl-carrier protein] + L-alanine zwitterion in the intracellular. RXN-11484.c (EC 2.3.1.47), encoded by CVAR_2406. KEGG R10124.
- H(+) + NADPH + 3-Ketoglutaryl-[acp] methyl ester <=> NADP(+) + 3-Hydroxyglutaryl-[acp] methyl ester in the intracellular. 3-hydroxyglutaryl-[acp]-methyl-ester:NADP+ oxidoreductase (EC 1.1.1.100), encoded by CVAR_1233 or CVAR_1785 or CVAR_2643. KEGG R10116.
- H(+) + NADPH + 3-Ketopimeloyl-[acp] methyl ester <=> NADP(+) + 3-Hydroxypimeloyl-[acp] methyl ester in the intracellular. 3-hydroxypimeloyl-[acp]-methyl-ester:NADP+ oxidoreductase (EC 1.1.1.100), encoded by CVAR_1233 or CVAR_1785 or CVAR_2643. KEGG R10120.

Genes: CVAR_2203, CVAR_1088, CVAR_1290, MetaCyc_GHOU_1347_MONOMER, CVAR_1289, MetaCyc_GHOU_1346_MONOMER, CVAR_2406, MetaCyc_GHOU_2478_MONOMER, CVAR_1233, CVAR_1785, CVAR_2643